Reactions with no subsystem in Aspergillus fumigatus (part 5 of 7)
Subsystem of Model Exported from COBRA Toolbox (Chao-NNU/Pan-genome-sacle-metabolic-model-of-Aspergillus), a genome-scale metabolic model of Aspergillus fumigatus. It holds 1226 reactions and 534 genes.

824. 3-hydroxyacyl-CoA dehydrogenase (1.1.1.35|1.1.1.211), EC 2.3.1.16
   (R)-3-hydroxy-(8Z,11Z)-tetradecadienoyl-CoA + H+ + NAD(1-) -> 3-oxo-(8Z,11Z)-tetradecadienoyl-CoA + NADH(2-)  (peroxisome)
   Genes: KAH2052864.1 or KAH2042754.1 or KAH2043985.1 or KAH2050825.1

825. 3-ketoacyl-CoA thiolase (2.3.1.16)
   3-oxo-(8Z,11Z)-tetradecadienoyl-CoA + coenzyme A(4-) -> (6Z,9Z)-dodecadienoyl-CoA + acetyl-CoA(4-) + 2 H+  (peroxisome)
   Genes: KAH2052864.1 or KAH2042754.1 or KAH2043985.1 or KAH2050825.1

826. acyl-CoA oxidase (1.3.3.6)
   (6Z,9Z)-dodecadienoyl-CoA + 2 H+ + dioxygen -> (2E,6Z,9Z)-dodecatrienoyl-CoA + hydrogen peroxide  (peroxisome)
   Genes: KAH2041176.1

827. enoyl-CoA hydratase (4.2.1.17|4.2.1.74), EC 1.1.1.35, 2.3.1.16
   (2E,6Z,9Z)-dodecatrienoyl-CoA + H2O -> (R)-3-hydroxy-(6Z,9Z)-dodecadienoyl-CoA  (peroxisome)
   Genes: KAH2052864.1 or KAH2042754.1 or KAH2043985.1 or KAH2050825.1

828. 3-hydroxyacyl-CoA dehydrogenase (1.1.1.35|1.1.1.211), EC 2.3.1.16
   (R)-3-hydroxy-(6Z,9Z)-dodecadienoyl-CoA + H+ + NAD(1-) -> 3-oxo-(6Z,9Z)-dodecadienoyl-CoA + NADH(2-)  (peroxisome)
   Genes: KAH2052864.1 or KAH2042754.1 or KAH2043985.1 or KAH2050825.1

829. 3-ketoacyl-CoA thiolase (2.3.1.16)
   3-oxo-(6Z,9Z)-dodecadienoyl-CoA + coenzyme A(4-) -> (4Z,7Z)-decadienoyl-CoA + acetyl-CoA(4-)  (peroxisome)
   Genes: KAH2052864.1 or KAH2042754.1 or KAH2043985.1 or KAH2050825.1

830. acyl-CoA oxidase (1.3.3.6)
   (4Z,7Z)-decadienoyl-CoA + dioxygen -> (2E,4Z,7Z)-decatrienoyl-CoA + hydrogen peroxide + 2 H+  (peroxisome)
   Genes: KAH2041176.1

831. 2.4-dienoyl-CoA reductase (NADPH) (1.3.1.34)
   (2E,4Z,7Z)-decatrienoyl-CoA + H+ + NADPH(4-) -> (3E,7Z)-decadienoyl-CoA + NADP(3-)  (peroxisome)
   Genes: KAH2048175.1

832. Delta3-Delta2-enoyl-CoA isomerase (5.3.3.8)
   (3E,7Z)-decadienoyl-CoA <-> (2E,7Z)-decadienoyl-CoA  (peroxisome)
   Genes: KAH2049960.1

833. enoyl-CoA hydratase (4.2.1.17|4.2.1.74), EC 1.1.1.35, 2.3.1.16
   (2E,7Z)-decadienoyl-CoA + H2O -> (R)-3-hydroxy-(7Z)-decenoyl-CoA  (peroxisome)
   Genes: KAH2052864.1 or KAH2042754.1 or KAH2043985.1 or KAH2050825.1

834. 3-hydroxyacyl-CoA dehydrogenase (1.1.1.35|1.1.1.211), EC 2.3.1.16
   (R)-3-hydroxy-(7Z)-decenoyl-CoA + NAD(1-) -> 3-oxo-(7Z)-decenoyl-CoA + H+ + NADH(2-)  (peroxisome)
   Genes: KAH2052864.1 or KAH2042754.1 or KAH2043985.1 or KAH2050825.1

835. 3-ketoacyl-CoA thiolase (2.3.1.16)
   3-oxo-(7Z)-decenoyl-CoA + coenzyme A(4-) -> (5Z)-octenoyl-CoA + acetyl-CoA(4-) + 2 H+  (peroxisome)
   Genes: KAH2052864.1 or KAH2042754.1 or KAH2043985.1 or KAH2050825.1

836. acyl-CoA oxidase (1.3.3.6)
   (5Z)-octenoyl-CoA + dioxygen -> (2E,5Z)-octadienoyl-CoA + hydrogen peroxide  (peroxisome)
   Genes: KAH2041176.1

837. Delta3-Delta2-enoyl-CoA isomerase (5.3.3.8)
   (2E,5Z)-octadienoyl-CoA <-> (3E,5Z)-octadienoyl-CoA  (peroxisome)
   Genes: KAH2049960.1

838. Delta3-Delta2-enoyl-CoA isomerase (5.3.3.8)
   (3E,5Z)-octadienoyl-CoA <-> (2E,4Z)-octadienoyl-CoA  (peroxisome)
   Genes: KAH2049960.1

839. 2.4-dienoyl-CoA reductase (NADPH) (1.3.1.34)
   (2E,4Z)-octadienoyl-CoA + H+ + NADPH(4-) -> (3E)-octenoyl-CoA + NADP(3-)  (peroxisome)
   Genes: KAH2048175.1

840. Delta3-Delta2-enoyl-CoA isomerase (5.3.3.8)
   (3E)-octenoyl-CoA <-> (2E)-octenoyl-CoA  (peroxisome)
   Genes: KAH2049960.1

841. enoyl-CoA hydratase (4.2.1.17|4.2.1.74), EC 1.1.1.35, 2.3.1.16
   (2E)-octenoyl-CoA + H2O + 2 H+ -> (R)-3-hydroxy-octanoyl-CoA  (peroxisome)
   Genes: KAH2052864.1 or KAH2042754.1 or KAH2043985.1 or KAH2050825.1

842. 3-hydroxyacyl-CoA dehydrogenase (1.1.1.35|1.1.1.211), EC 2.3.1.16
   (R)-3-hydroxy-octanoyl-CoA + NAD(1-) -> 3-oxo-octanoyl-CoA + 3 H+ + NADH(2-)  (peroxisome)
   Genes: KAH2052864.1 or KAH2042754.1 or KAH2043985.1 or KAH2050825.1

843. 3-ketoacyl-CoA thiolase (2.3.1.16)
   3-oxo-octanoyl-CoA + coenzyme A(4-) -> acetyl-CoA(4-) + hexanoyl-CoA(4-)  (peroxisome)
   Genes: KAH2052864.1 or KAH2042754.1 or KAH2043985.1 or KAH2050825.1

844. acyl-CoA hydrolase (3.1.2.2|3.1.2.20)
   H2O + hexanoyl-CoA(4-) -> coenzyme A(4-) + H+ + hexanoate  (peroxisome)
   Genes: KAH2047040.1

845. long-chain-fatty-acid:CoA ligase (AMP-forming) (6.2.1.3)
   (9Z)-oleate + ATP(4-) + coenzyme A(4-) -> (9Z)-oleoyl-CoA + AMP(2-) + H+ + diphosphate(3-)  (peroxisome)
   Genes: KAH2038000.1 or KAH2053854.1

846. oleoyl-CoA hydrolase (3.1.2.2|3.1.2.20)
   (9Z)-oleoyl-CoA + H2O -> (9Z)-oleate + coenzyme A(4-)  (peroxisome)
   Genes: KAH2047040.1

847. long-chain-fatty-acid:CoA ligase (AMP-forming) (6.2.1.3)
   ATP(4-) + coenzyme A(4-) + decanoate -> AMP(2-) + decanoyl-CoA + diphosphate(3-)  (peroxisome)
   Genes: KAH2038000.1 or KAH2053854.1

848. acyl-CoA oxidase (1.3.3.6)
   decanoyl-CoA + dioxygen -> (2E)-decenoyl-CoA + hydrogen peroxide  (peroxisome)
   Genes: KAH2041176.1

849. long-chain-fatty-acid:CoA ligase (AMP-forming) (6.2.1.3)
   ATP(4-) + coenzyme A(4-) + dodecanoate -> AMP(2-) + dodecanoyl-CoA + diphosphate(3-)  (peroxisome)
   Genes: KAH2038000.1 or KAH2053854.1

850. acyl-CoA hydrolase (3.1.2.2|3.1.2.20), EC 3.1.2.19
   dodecanoyl-CoA + H2O -> coenzyme A(4-) + dodecanoate + H+  (peroxisome)
   Genes: KAH2047040.1

851. long-chain-fatty-acid:CoA ligase (AMP-forming) (6.2.1.3)
   ATP(4-) + coenzyme A(4-) + tridecanoate -> AMP(2-) + diphosphate(3-) + tridecanoyl-CoA  (peroxisome)
   Genes: KAH2038000.1 or KAH2053854.1

852. acyl-CoA hydrolase (3.1.2.2|3.1.2.20)
   H2O + tridecanoyl-CoA -> coenzyme A(4-) + H+ + tridecanoate  (peroxisome)
   Genes: KAH2047040.1

853. long-chain-fatty-acid:CoA ligase (AMP-forming) (6.2.1.3)
   ATP(4-) + coenzyme A(4-) + tetradecanoate -> AMP(2-) + diphosphate(3-) + myristoyl-CoA(4-)  (peroxisome)
   Genes: KAH2038000.1 or KAH2053854.1

854. long-chain fatty-acyl-CoA hydrolase (3.1.2.2|3.1.2.20)
   H2O + myristoyl-CoA(4-) -> coenzyme A(4-) + H+ + tetradecanoate  (peroxisome)
   Genes: KAH2047040.1

855. long-chain-fatty-acid---CoA ligase (6.2.1.3)
   ATP(4-) + coenzyme A(4-) + palmitate -> AMP(2-) + palmitoyl-CoA(4-) + diphosphate(3-)  (peroxisome)
   Genes: KAH2038000.1 or KAH2053854.1

856. palmitoyl-CoA hydrolase (3.1.2.2|3.1.2.22)
   H2O + palmitoyl-CoA(4-) -> coenzyme A(4-) + H+ + palmitate  (peroxisome)
   Genes: KAH2053120.1

857. long-chain-fatty-acid---CoA ligase (6.2.1.3)
   (9Z)-hexadecenoate + ATP(4-) + coenzyme A(4-) -> (9Z)-palmitoleoyl-CoA + AMP(2-) + diphosphate(3-)  (peroxisome)
   Genes: KAH2038000.1 or KAH2053854.1

858. palmitoyl-CoA hydrolase (3.1.2.2|3.1.2.20)
   (9Z)-palmitoleoyl-CoA + H2O -> (9Z)-hexadecenoate + coenzyme A(4-) + H+  (peroxisome)
   Genes: KAH2047040.1

859. long-chain-fatty-acid---CoA ligase (6.2.1.3)
   ATP(4-) + coenzyme A(4-) + H+ + stearate -> AMP(2-) + diphosphate(3-) + stearoyl-CoA(4-)  (peroxisome)
   Genes: KAH2038000.1 or KAH2053854.1

860. stearoyl-CoA hydrolase (3.1.2.2|3.1.2.20)
   H2O + stearoyl-CoA(4-) -> coenzyme A(4-) + 2 H+ + stearate  (peroxisome)
   Genes: KAH2047040.1

861. long-chain-fatty-acid---CoA ligase (6.2.1.3)
   ATP(4-) + behenate + coenzyme A(4-) -> AMP(2-) + behenoyl-CoA(4-) + diphosphate(3-)  (peroxisome)
   Genes: KAH2038000.1 or KAH2053854.1

862. Docosanoyl-CoA + H2O <=> CoA + Docosanoic acid (3.1.2.-)
   behenoyl-CoA(4-) + H2O -> behenate + coenzyme A(4-) + H+  (peroxisome)

863. long-chain-fatty-acid---CoA ligase (6.2.1.3)
   ATP(4-) + coenzyme A(4-) + cerotate -> AMP(2-) + hexacosanoyl-CoA + diphosphate(3-)  (peroxisome)
   Genes: KAH2038000.1 or KAH2053854.1

864. acyl-CoA oxidase (1.3.3.6)
   hexacosanoyl-CoA + dioxygen -> (2E)-hexacosenoyl-CoA + hydrogen peroxide  (peroxisome)
   Genes: KAH2041176.1

865. enoyl-CoA hydratase (4.2.1.17|4.2.1.74), EC 1.1.1.35, 2.3.1.16
   (2E)-hexacosenoyl-CoA + H2O -> (R)-3-hydroxy-hexacosanoyl-CoA  (peroxisome)
   Genes: KAH2052864.1 or KAH2042754.1 or KAH2043985.1 or KAH2050825.1

866. long-chain-fatty-acid---CoA ligase (6.2.1.3)
   ATP(4-) + coenzyme A(4-) + octanoate -> AMP(2-) + octanoyl-CoA(4-) + diphosphate(3-)  (peroxisome)
   Genes: KAH2038000.1 or KAH2053854.1

867. acyl-CoA hydrolase (3.1.2.2|3.1.2.20)
   H2O + octanoyl-CoA(4-) -> coenzyme A(4-) + H+ + octanoate  (peroxisome)
   Genes: KAH2047040.1

868. CoA nucleotidohydrolase (3.6.1.-)
   coenzyme A(4-) + H2O -> 2 H+ + D-pantetheine 4'-phosphate(2-) + adenosine 3',5'-bismonophosphate(4-)  (peroxisome)

869. ATP:pantetheine-4'-phosphate adenylyltransferase (2.7.7.3)
   ATP(4-) + H+ + D-pantetheine 4'-phosphate(2-) -> 3'-dephospho-CoA(2-) + diphosphate(3-)  (peroxisome)
   Genes: KAH2049384.1

870. ATP:dephospho-CoA 3'-phosphotransferase (2.7.1.24)
   ATP(4-) + 3'-dephospho-CoA(2-) -> ADP(3-) + coenzyme A(4-) + H+  (peroxisome)
   Genes: KAH2045360.1

871. Succinate:CoA ligase (ADP-forming) (6.2.1.5)
   ADP(3-) + phosphate + succinyl-CoA <-> ATP(4-) + coenzyme A(4-) + succinate(2-)  (peroxisome)
   Genes: KAH2055110.1

872. ATP:1-phosphatidyl-1D-myo-inositol 3-phosphotransferase (2.7.1.137|2.7.1.154)
   ATP(4-) + 1-phosphatidyl-1D-myo-inositol(1-) -> ADP(3-) + H+ + 1-phosphatidyl-1D-myo-inositol 3-phosphate(3-)  (peroxisome)
   Genes: KAH2037968.1

873. 1-Phosphatidyl-1D-myo-inositol 3-phosphate 3-phosphohydrolase (3.1.3.64|3.1.3.67)
   H2O + 1-phosphatidyl-1D-myo-inositol 3-phosphate(3-) -> phosphate + 1-phosphatidyl-1D-myo-inositol(1-)  (peroxisome)
   Genes: KAH2036730.1

874. adipate-CoA ligase (6.2.1.-)
   adipate(2-) + ATP(4-) + coenzyme A(4-) -> adipoyl-CoA(5-) + AMP(2-) + diphosphate(3-)  (peroxisome)

875. Succinate--adipate CoA-transferase
   adipate(2-) + succinyl-CoA <-> adipoyl-CoA(5-) + succinate(2-)  (peroxisome)
   Genes: KAH2046186.1

876. Acetate:CoA ligase (AMP-forming) (6.2.1.1)
   acetate + ATP(4-) + coenzyme A(4-) -> acetyl-CoA(4-) + AMP(2-) + diphosphate(3-)  (peroxisome)
   Genes: KAH2052854.1

877. long-chain-fatty-acid:CoA ligase (AMP-forming) (6.2.1.3)
   (3Z)-octenoate + ATP(4-) + coenzyme A(4-) -> (3Z)-octenoyl-CoA + AMP(2-) + diphosphate(3-)  (peroxisome)
   Genes: KAH2038000.1 or KAH2053854.1

878. Delta3-Delta2-enoyl-CoA isomerase (5.3.3.8)
   (3Z)-octenoyl-CoA <-> (2E)-octenoyl-CoA  (peroxisome)
   Genes: KAH2049960.1

879. long-chain-fatty-acid---CoA ligase (6.2.1.3)
   arachidate + ATP(4-) + coenzyme A(4-) -> AMP(2-) + icosanoyl-CoA(4-) + diphosphate(3-)  (peroxisome)
   Genes: KAH2038000.1 or KAH2053854.1

880. acyl-CoA oxidase (1.3.3.6)
   icosanoyl-CoA(4-) + dioxygen -> (2E)-icosenoyl-CoA + hydrogen peroxide  (peroxisome)
   Genes: KAH2041176.1

881. enoyl-CoA hydratase (4.2.1.17|4.2.1.74), EC 1.1.1.35, 2.3.1.16
   (2E)-icosenoyl-CoA + H2O -> (R)-3-hydroxy-icosanoyl-CoA(4-)  (peroxisome)
   Genes: KAH2052864.1 or KAH2042754.1 or KAH2043985.1 or KAH2050825.1

882. 3-hydroxyacyl-CoA dehydrogenase (1.1.1.35|1.1.1.211), EC 2.3.1.16
   (R)-3-hydroxy-icosanoyl-CoA(4-) + NAD(1-) -> 3-oxo-icosanoyl-CoA(4-) + H+ + NADH(2-)  (peroxisome)
   Genes: KAH2052864.1 or KAH2042754.1 or KAH2043985.1 or KAH2050825.1

883. long-chain-fatty-acid---CoA ligase (6.2.1.3)
   ATP(4-) + coenzyme A(4-) + lignocerate -> AMP(2-) + diphosphate(3-) + tetracosanoyl-CoA  (peroxisome)
   Genes: KAH2038000.1 or KAH2053854.1

884. adenosine-3'.5'-bisphosphate 3'-phosphohydrolase (3.1.3.7)
   H2O + adenosine 3',5'-bismonophosphate(4-) -> AMP(2-) + phosphate  (peroxisome)
   Genes: KAH2045880.1 or KAH2039262.1

885. acyl-CoA oxidase (1.3.3.6)
   dioxygen + octanoyl-CoA(4-) -> (2E)-octenoyl-CoA + hydrogen peroxide  (peroxisome)
   Genes: KAH2041176.1

886. acyl-CoA desaturase (1.14.19.1)
   2 ferrocytochrome b5 + 2 H+ + dioxygen + stearoyl-CoA(4-) -> (9Z)-oleoyl-CoA + 2 ferricytochrome b5 + 2 H2O  (peroxisome)
   Genes: KAH2051308.1

887. Isocitrate:NADP+ oxidoreductase (decarboxylating) (1.1.1.42)
   isocitric acid + NADP(3-) -> 2-oxoglutarate + CO2 + NADPH(4-)  (peroxisome)
   Genes: KAH2035756.1

888. L-glutamate:NADP+ oxidoreductase (deaminating) (1.4.1.3|1.4.1.4|1.4.1.13)
   2-oxoglutarate + H+ + NADPH(4-) + ammonium -> L-glutamate + H2O + NADP(3-)  (peroxisome)
   Genes: KAH2053388.1

889. L-glutamate:NAD+ oxidoreductase (deaminating) (1.4.1.2|1.4.1.3)
   L-glutamate + H2O + NAD(1-) -> 2-oxoglutarate + H+ + NADH(2-) + ammonium  (peroxisome)
   Genes: KAH2038281.1

890. (S)-Malate:NADP+ oxidoreductase(oxaloacetate-decarboxylating) (1.1.1.40)
   (S)-malate + NADP(3-) -> CO2 + NADPH(4-) + pyruvate  (peroxisome)
   Genes: KAH2039707.1

891. 4-Hydroxyphenylacetaldehyde:NADP+ oxidoreductase (1.2.1.5)
   (4-hydroxyphenyl)acetate + 2 H+ + NADPH(4-) -> (4-hydroxyphenyl)acetaldehyde + H2O + NADP(3-)  (peroxisome)
   Genes: KAH2049389.1 or KAH2043797.1 or KAH2043631.1 or KAH2036354.1 or KAH2047621.1

892. 4-Hydroxyphenylacetaldehyde:NAD+ oxidoreductase (1.2.1.5|1.2.1.29|1.2.1.53)
   (4-hydroxyphenyl)acetaldehyde + H2O + NAD(1-) -> (4-hydroxyphenyl)acetate + 2 H+ + NADH(2-)  (peroxisome)
   Genes: KAH2049389.1 or KAH2043797.1 or KAH2043631.1 or KAH2036354.1 or KAH2047621.1

893. Acetaldehyde:NADP+ oxidoreductase(1.2.1.4|1.2.1.5|1.2.1.-)
   acetaldehyde + H2O + NADP(3-) -> acetate + 2 H+ + NADPH(4-)  (peroxisome)
   Genes: KAH2049389.1 or KAH2043797.1 or KAH2043631.1 or KAH2036354.1 or KAH2047621.1

894. Aldehyde:NADP+ oxidoreductase (1.2.1.5)
   2 H+ + NADPH(4-) + phenylacetate -> H2O + NADP(3-) + phenylacetaldehyde  (peroxisome)
   Genes: KAH2049389.1 or KAH2043797.1 or KAH2043631.1 or KAH2036354.1 or KAH2047621.1

895. Phenylacetaldehyde:NAD+ oxidoreductase (1.2.1.5|1.2.1.39)
   H2O + NAD(1-) + phenylacetaldehyde -> 2 H+ + NADH(2-) + phenylacetate  (peroxisome)
   Genes: KAH2049389.1 or KAH2043797.1 or KAH2043631.1 or KAH2036354.1 or KAH2047621.1

896. alcohol dehydrogenase (1.1.1.-)_0_0_1_0_0
   veratraldehyde + H+ + NADPH(4-) -> veratryl alcohol + NADP(3-)  (peroxisome)

897. (1.2.3.-) 0 0 1 0 0
   veratryl alcohol + dioxygen -> veratraldehyde + hydrogen peroxide  (peroxisome)

898. pyruvate carboxy-lyase (acetaldehyde-forming) (4.1.1.1)
   H+ + pyruvate -> acetaldehyde + CO2  (peroxisome)
   Genes: KAH2052438.1 or KAH2035798.1 or KAH2040065.1

899. Acetaldehyde:NAD+ oxidoreductase (1.2.1.3|1.2.1.5)
   acetaldehyde + H2O + NAD(1-) -> acetate + 2 H+ + NADH(2-)  (peroxisome)
   Genes: KAH2049389.1 or KAH2043797.1 or KAH2043631.1 or KAH2036354.1 or KAH2047621.1

900. D-Aspartate:oxygen oxidoreductase (deaminating) (1.4.3.1|1.4.3.15)
   D-aspartate zwitterion + H2O + dioxygen -> hydrogen peroxide + ammonium + oxaloacetate(2-)  (peroxisome)
   Genes: KAH2046750.1

901. D-alanine:oxygen oxidoreductase (deaminating) (1.4.3.3|1.4.3.19)
   D-alanine zwitterion + H2O + dioxygen -> hydrogen peroxide + ammonium + pyruvate  (peroxisome)
   Genes: KAH2051657.1 or KAH2046750.1

902. protoporphyrinogen-IX:oxygen oxidoreductase (1.3.3.4)
   3 dioxygen + protoporphyrinogen(2-) -> 3 hydrogen peroxide + protoporphyrin(2-)  (mitochondrion)
   Genes: KAH2040745.1

903. protoheme ferro-lyase (protoporphyrin-forming) (4.99.1.1)
   iron(2+) + protoporphyrin(2-) -> 2 H+ + ferroheme b  (mitochondrion)
   Genes: KAH2048201.1

904. Cytochrome c apocytochrome-c-lyase (4.4.1.17)
   ferroheme b <-> ferrocytochrome c  (mitochondrion)
   Genes: KAH2045919.1

905. ferrocytochrome-c:hydrogen-peroxide oxidoreductase (1.11.1.5)
   2 ferrocytochrome c + hydrogen peroxide -> 2 ferricytochrome c + 2 H2O  (mitochondrion)
   Genes: KAH2041348.1

906. Complex III (7.1.1.8), EC 1.10.2.2
   2 ferricytochrome c + 4 H+ + ubiquinol-6 -> 2 ferrocytochrome c + 4 H+ + ubiquinone-6  (mitochondrion)
   Genes: KAH2055463.1

907. Complex IV - Ferrocytochrome-c:oxygen oxidoreductase (1.7.2.1|1.9.3.1), EC 7.1.1.9
   4 ferrocytochrome c + 8 H+ + dioxygen -> 4 ferricytochrome c + 2 H2O + 4 H+  (mitochondrion)

908. pyruvate:2-oxobutanoate acetaldehydetransferase (decarboxylating) (2.2.1.6)
   2-oxobutanoate + H+ + pyruvate -> (S)-2-acetyl-2-hydroxybutanoate + CO2  (mitochondrion)
   Genes: KAH2052241.1

909. (1.1.1.86)
   (S)-2-acetyl-2-hydroxybutanoate + H+ + NADPH(4-) -> (2R,3R)-2,3-dihydroxy-3-methylpentanoate + NADP(3-)  (mitochondrion)
   Genes: KAH2053082.1

910. (R)-2.3-Dihydroxy-3-methylpentanoate hydro-lyase (4.2.1.9)
   (2R,3R)-2,3-dihydroxy-3-methylpentanoate -> (S)-3-methyl-2-oxopentanoate + H2O  (mitochondrion)
   Genes: KAH2054543.1

911. L-Isoleucine:2-oxoglutarate aminotransferase (2.6.1.42)
   (S)-3-methyl-2-oxopentanoate + L-glutamate -> 2-oxoglutarate + L-isoleucine zwitterion  (mitochondrion)
   Genes: KAH2044675.1 or KAH2035855.1 or KAH2043045.1

912. 2-Oxoglutarate dehydrogenase complex (1.2.4.2|1.8.1.4|2.3.1.40.5), EC 2.3.1.61
   2-oxoglutarate + coenzyme A(4-) + NAD(1-) -> CO2 + NADH(2-) + succinyl-CoA  (mitochondrion)
   Genes: KAH2047362.1

913. (S)-malate:NAD+ oxidoreductase (1.1.1.37|1.1.1.299)
   (S)-malate + NAD(1-) <-> H+ + NADH(2-) + oxaloacetate(2-)  (mitochondrion)
   Genes: KAH2037150.1 or KAH2041142.1

914. (1R.2S)-1-hydroxybutane-1.2.4-tricarboxylate:NAD+ oxidoreductase (decarboxylating);homoisocitrate:NAD+ oxidoreductase (decarboxylating) (1.1.1.87|1.1.1.286)
   (-)-homoisocitrate(3-) + NAD(1-) <-> 2-oxoadipate(2-) + CO2 + NADH(2-)  (mitochondrion)
   Genes: KAH2054178.1

915. (1.14.13.-)
   2-hexaprenyl-6-methoxy-3-methyl-1,4-benzoquinone + H+ + NADH(2-) + dioxygen -> 2-hexaprenyl-5-hydroxy-6-methoxy-3-methyl-1,4-benzoquinone + H2O + NAD(1-)  (mitochondrion)

916. S-adenosyl-L-methionine:2-hexaprenyl-3-methyl-5-hydroxy-6-methoxy-1.4-benzoquinone 3-O-methyltransferase (2.1.1.64)
   2-hexaprenyl-5-hydroxy-6-methoxy-3-methyl-1,4-benzoquinone + S-adenosyl-L-methionine zwitterion -> S-adenosyl-L-homocysteine zwitterion + 2 H+ + ubiquinone-6  (mitochondrion)
   Genes: KAH2038734.1

917. S-Adenosyl-L-homocysteine hydrolase (3.3.1.1)
   S-adenosyl-L-homocysteine zwitterion + H2O + H+ <-> adenosine + L-homocysteine zwitterion  (mitochondrion)
   Genes: KAH2055175.1

918. 3-hydroxyacyl-CoA dehydrogenase (1.1.1.35|1.1.1.211), EC 2.3.1.16
   (R)-3-hydroxy-decanoyl-CoA + NAD(1-) -> 3-oxo-decanoyl-CoA + H+ + NADH(2-)  (mitochondrion)
   Genes: KAH2052864.1 or KAH2042754.1 or KAH2043985.1 or KAH2050825.1

919. 3-ketoacyl-CoA thiolase (2.3.1.16)
   3-oxo-decanoyl-CoA + coenzyme A(4-) -> acetyl-CoA(4-) + octanoyl-CoA(4-)  (mitochondrion)
   Genes: KAH2052864.1 or KAH2042754.1 or KAH2043985.1 or KAH2050825.1

920. acetyl-CoA:L-glutamate N-acetyltransferase (2.3.1.1)
   acetyl-CoA(4-) + L-glutamate -> N-acetyl-L-glutamate(2-) + coenzyme A(4-) + H+  (mitochondrion)
   Genes: KAH2043998.1

921. ATP:N-acetyl-L-glutamate 5-phosphotransferase (2.7.2.8)
   N-acetyl-L-glutamate(2-) + ATP(4-) -> N-acetyl-L-glutamyl 5-phosphate + ADP(3-)  (mitochondrion)
   Genes: KAH2046070.1

922. N-acetyl-L-glutamate-5-semialdehyde:NADP+ 5-oxidoreductase (phosphrylating) (1.2.1.38)
   N-acetyl-L-glutamyl 5-phosphate + 2 H+ + NADPH(4-) -> N-acetyl-L-glutamate 5-semialdehyde + NADP(3-) + phosphate  (mitochondrion)
   Genes: KAH2046070.1

923. N2-Acetyl-L-ornithine:2-oxoglutarate aminotransferase (2.6.1.11)
   N-acetyl-L-glutamate 5-semialdehyde + L-glutamate -> N(2)-acetyl-L-ornithine zwitterion + 2-oxoglutarate + H+  (mitochondrion)
   Genes: KAH2050460.1

924. N2-Acetyl-L-ornithine:L-glutamate N-acetyltransferase (2.3.1.35)
   N(2)-acetyl-L-ornithine zwitterion + L-glutamate -> N-acetyl-L-glutamate(2-) + L-ornithinium(1+)  (mitochondrion)
   Genes: KAH2048236.1

925. L-ornithine ammonia-lyase (cyclizing L-proline-forming) (4.3.1.12)
   L-ornithinium(1+) -> ammonium + L-proline zwitterion  (mitochondrion)
   Genes: KAH2036759.1

926. L-Aspartate:2-oxoglutarate aminotransferase (2.6.1.1)
   L-glutamate + oxaloacetate(2-) <-> 2-oxoglutarate + L-aspartate  (mitochondrion)
   Genes: KAH2040917.1 or KAH2052912.1

927. 4-aminobutanoate:2-oxoglutarate aminotransferase (2.6.1.19)
   4-aminobutanoate + 2-oxoglutarate + H+ -> L-glutamate + succinicate semialdehyde(1-)  (mitochondrion)
   Genes: KAH2051005.1

928. L-Valine:2-oxoglutarate aminotransferase (2.6.1.6|2.6.1.42)
   3-methyl-2-oxobutanoate + L-glutamate -> 2-oxoglutarate + L-valine zwitterion  (mitochondrion)
   Genes: KAH2044675.1 or KAH2035855.1 or KAH2043045.1

929. L-Leucine:2-oxoglutarate aminotransferase (2.6.1.6|2.6.1.42|2.6.1.67)
   4-methyl-2-oxopentanoate + L-glutamate <-> 2-oxoglutarate + L-leucine zwitterion  (mitochondrion)
   Genes: KAH2044675.1 or KAH2035855.1 or KAH2043045.1

930. L-Phenylalanine:2-oxoglutarate aminotransferase (2.6.1.1|2.6.1.5|2.6.1.9|2.6.1.57)
   L-glutamate + keto-phenylpyruvate <-> 2-oxoglutarate + L-phenylalanine zwitterion  (mitochondrion)
   Genes: KAH2040917.1 or KAH2052912.1

931. L-tyrosine:2-oxoglutarate aminotransferase (2.6.1.1|2.6.1.5|2.6.1.9|2.6.1.57)
   3-(4-hydroxyphenyl)pyruvate + L-glutamate <-> 2-oxoglutarate + L-tyrosine zwitterion  (mitochondrion)
   Genes: KAH2040917.1 or KAH2052912.1

932. succinate-semialdehyde:NADP+ oxidoreductase (1.2.1.16|1.2.1.79)
   H2O + NADP(3-) + succinicate semialdehyde(1-) -> 2 H+ + NADPH(4-) + succinate(2-)  (mitochondrion)
   Genes: KAH2049349.1

933. (R)-2.3-dihydroxy-3-methylbutanoate:NADP+ oxidoreductase (isomerizing) (1.1.1.86|1.1.1.383)
   (S)-2-acetolactate + NADPH(4-) -> (R)-2,3-dihydroxy-3-methylbutanoate + NADP(3-)  (mitochondrion)
   Genes: KAH2053082.1

934. (R)-2.3-Dihydroxy-3-methylbutanoate hydro-lyase (4.2.1.9)
   (R)-2,3-dihydroxy-3-methylbutanoate -> 3-methyl-2-oxobutanoate + H2O  (mitochondrion)
   Genes: KAH2054543.1

935. 5.10-Methylenetetrahydrofolate:3-methyl-2-oxobutanoate hydroxymethyltransferase (2.1.2.11)
   3-methyl-2-oxobutanoate + H2O + (6R)-5,10-methylenetetrahydrofolate(2-) -> 2-dehydropantoate + (6S)-5,6,7,8-tetrahydrofolate  (mitochondrion)
   Genes: KAH2039273.1

936. 5.10-Methylenetetrahydrofolate:glycine hydroxymethyltransferase (2.1.2.1)
   L-serine zwitterion + (6S)-5,6,7,8-tetrahydrofolate <-> glycine zwitterion + H2O + (6R)-5,10-methylenetetrahydrofolate(2-)  (mitochondrion)
   Genes: KAH2039573.1

937. succinyl-CoA:glycine C-succinyltransferase (decarboxylating) (2.3.1.37)
   glycine zwitterion + succinyl-CoA -> 5-amino-4-oxopentanoate + CO2 + coenzyme A(4-)  (mitochondrion)
   Genes: KAH2050962.1

938. pyruvate:NAD+ 2-oxidoreductase (CoA-acetylating) (1.2.4.1|1.8.1.4|2.3.1.12)
   coenzyme A(4-) + NAD(1-) + pyruvate -> acetyl-CoA(4-) + CO2 + NADH(2-)  (mitochondrion)
   Genes: KAH2043261.1 or KAH2040379.1

939. Acetyl-CoA:carnitine O-acetyltransferase (2.3.1.7)
   acetyl-CoA(4-) + L-carnitine <-> O-acetyl-L-carnitine + coenzyme A(4-)  (mitochondrion)
   Genes: KAH2037296.1

940. 3-ketoacyl-CoA thiolase (2.3.1.16)
   3-oxo-(5Z)-dodecenoyl-CoA + coenzyme A(4-) -> (3Z)-decenoyl-CoA + acetyl-CoA(4-)  (mitochondrion)
   Genes: KAH2052864.1 or KAH2042754.1 or KAH2043985.1 or KAH2050825.1

941. Delta3-Delta2-enoyl-CoA isomerase (5.3.3.8)
   (3Z)-decenoyl-CoA <-> (2E)-decenoyl-CoA  (mitochondrion)
   Genes: KAH2049960.1

942. enoyl-CoA hydratase (4.2.1.17|4.2.1.74), EC 1.1.1.35, 2.3.1.16
   (2E)-decenoyl-CoA + H2O -> (R)-3-hydroxy-decanoyl-CoA  (mitochondrion)
   Genes: KAH2052864.1 or KAH2042754.1 or KAH2043985.1 or KAH2050825.1

943. acetyl-CoA:oxaloacetate C-acetyltransferase (thioester-hydrolysing) (2.3.3.1|2.3.3.3|2.3.3.16)
   acetyl-CoA(4-) + H2O + oxaloacetate(2-) -> citrate(3-) + coenzyme A(4-) + H+  (mitochondrion)
   Genes: KAH2054448.1

944. citrate hydro-lyase (cis-aconitate-forming) (4.2.1.3)
   citrate(3-) -> cis-aconitate(3-) + H2O  (mitochondrion)
   Genes: KAH2049241.1

945. isocitrate hydro-lyase (cis-aconitate-forming) (4.2.1.3)
   cis-aconitate(3-) + H2O <-> isocitric acid  (mitochondrion)
   Genes: KAH2049241.1

946. isocitrate:NAD+ oxidoreductase (decarboxylating) (1.1.1.41|1.1.1.286)
   isocitric acid + NAD(1-) -> 2-oxoglutarate + CO2 + NADH(2-)  (mitochondrion)
   Genes: KAH2042740.1 or KAH2037569.1

947. dihydrofolate:NAD+ oxidoreductase (1.5.1.3)
   dihydrofolate(2-) + NAD(1-) <-> folate(2-) + H+ + NADH(2-)  (mitochondrion)
   Genes: KAH2039041.1

948. dihydrofolate:NADP+ oxidoreductase (1.5.1.3)
   folate(2-) + H+ + NADPH(4-) -> dihydrofolate(2-) + NADP(3-)  (mitochondrion)
   Genes: KAH2039041.1

949. 5.6.7.8-tetrahydrofolate:NADP+ oxidoreductase (1.5.1.3)
   dihydrofolate(2-) + H+ + NADPH(4-) -> NADP(3-) + (6S)-5,6,7,8-tetrahydrofolate  (mitochondrion)
   Genes: KAH2039041.1

950. glycine cleavage system (1.4.4.2|1.8.1.4|2.1.2.10)
   glycine zwitterion + NAD(1-) + (6S)-5,6,7,8-tetrahydrofolate <-> CO2 + (6R)-5,10-methylenetetrahydrofolate(2-) + NADH(2-) + ammonium  (mitochondrion)
   Genes: KAH2047362.1

951. NADH:ubiquinone oxidoreductase (1.6.5.2|1.6.5.9|1.6.5.11 )
   H+ + NADH(2-) + ubiquinone-6 -> NAD(1-) + ubiquinol-6  (mitochondrion)
   Genes: KAH2055002.1

952. 3-hydroxyacyl-CoA dehydrogenase (1.1.1.35|1.1.1.211), EC 2.3.1.16
   (R)-3-hydroxy-lauroyl-CoA + NAD(1-) -> 3-oxo-lauroyl-CoA + H+ + NADH(2-)  (mitochondrion)
   Genes: KAH2052864.1 or KAH2042754.1 or KAH2043985.1 or KAH2050825.1

953. 3-ketoacyl-CoA thiolase (2.3.1.16)
   3-oxo-lauroyl-CoA + coenzyme A(4-) -> acetyl-CoA(4-) + decanoyl-CoA  (mitochondrion)
   Genes: KAH2052864.1 or KAH2042754.1 or KAH2043985.1 or KAH2050825.1

954. 3-ketoacyl-CoA thiolase (2.3.1.16)
   3-oxo-(4E)-undecenoyl-CoA + coenzyme A(4-) <-> (2E)-nonenoyl-CoA + acetyl-CoA(4-) + 2 H+  (mitochondrion)
   Genes: KAH2052864.1 or KAH2042754.1 or KAH2043985.1 or KAH2050825.1

955. enoyl-CoA hydratase (4.2.1.17|4.2.1.74), EC 1.1.1.35, 2.3.1.16
   (2E)-nonenoyl-CoA + H2O -> (R)-3-hydroxy-nonanoyl-CoA  (mitochondrion)
   Genes: KAH2052864.1 or KAH2042754.1 or KAH2043985.1 or KAH2050825.1

956. 3-hydroxyacyl-CoA dehydrogenase (1.1.1.35|1.1.1.211), EC 2.3.1.16
   (R)-3-hydroxy-nonanoyl-CoA + NAD(1-) -> 3-oxo-nonanoyl-CoA + H+ + NADH(2-)  (mitochondrion)
   Genes: KAH2052864.1 or KAH2042754.1 or KAH2043985.1 or KAH2050825.1

957. 3-ketoacyl-CoA thiolase (2.3.1.16)
   3-oxo-nonanoyl-CoA + coenzyme A(4-) -> acetyl-CoA(4-) + heptanoyl-CoA  (mitochondrion)
   Genes: KAH2052864.1 or KAH2042754.1 or KAH2043985.1 or KAH2050825.1

958. acetyl-CoA hydrolase (3.1.2.1)
   acetyl-CoA(4-) + H2O -> acetate + coenzyme A(4-) + H+  (mitochondrion)
   Genes: KAH2041043.1

959. 3-ketoacyl-CoA thiolase (2.3.1.16)
   3-oxo-(9Z,12Z,15Z)-alpha-Linolenoyl-CoA + coenzyme A(4-) -> (7Z,10Z,13Z)-hexadecatrienoyl-CoA + acetyl-CoA(4-)  (mitochondrion)
   Genes: KAH2052864.1 or KAH2042754.1 or KAH2043985.1 or KAH2050825.1

960. long-chain acyl-CoA dehydrogenase (1.3.8.8|1.3.8.7|1.3.8.9)
   (7Z,10Z,13Z)-hexadecatrienoyl-CoA + FAD(3-) -> (2E,7Z,10Z,13Z)-hexadecatetraenoyl-CoA + FADH2(2-) + H+  (mitochondrion)
   Genes: KAH2050986.1

961. enoyl-CoA hydratase (4.2.1.17|4.2.1.74), EC 1.1.1.35, 2.3.1.16
   (2E,7Z,10Z,13Z)-hexadecatetraenoyl-CoA + H2O -> (R)-3-hydroxy-(7Z,10Z,13Z)-hexadecatrienoyl-CoA  (mitochondrion)
   Genes: KAH2052864.1 or KAH2042754.1 or KAH2043985.1 or KAH2050825.1

962. 3-hydroxyacyl-CoA dehydrogenase (1.1.1.35|1.1.1.211), EC 2.3.1.16
   (R)-3-hydroxy-(7Z,10Z,13Z)-hexadecatrienoyl-CoA + NAD(1-) -> 3-oxo-(7Z,10Z,13Z)-hexadecatrienoyl-CoA + H+ + NADH(2-)  (mitochondrion)
   Genes: KAH2052864.1 or KAH2042754.1 or KAH2043985.1 or KAH2050825.1

963. 3-ketoacyl-CoA thiolase (2.3.1.16)
   3-oxo-(7Z,10Z,13Z)-hexadecatrienoyl-CoA + coenzyme A(4-) -> (5Z,8Z,11Z)-tetradecatrienoyl-CoA + acetyl-CoA(4-)  (mitochondrion)
   Genes: KAH2052864.1 or KAH2042754.1 or KAH2043985.1 or KAH2050825.1

964. long-chain acyl-CoA dehydrogenase (1.3.8.8|1.3.8.7|1.3.8.9)
   (5Z,8Z,11Z)-tetradecatrienoyl-CoA + FAD(3-) -> (2E,5Z,8Z,11Z)-tetradecatetraenoyl-CoA + FADH2(2-) + H+  (mitochondrion)
   Genes: KAH2050986.1

965. enoyl-CoA hydratase (4.2.1.17|4.2.1.74), EC 1.1.1.35, 2.3.1.16
   (2E,5Z,8Z,11Z)-tetradecatetraenoyl-CoA + H2O -> (R)-3-hydroxy-(5Z,8Z,11Z)-tetradecatrienoyl-CoA  (mitochondrion)
   Genes: KAH2052864.1 or KAH2042754.1 or KAH2043985.1 or KAH2050825.1

966. 3-hydroxyacyl-CoA dehydrogenase (1.1.1.35|1.1.1.211), EC 2.3.1.16
   (R)-3-hydroxy-(5Z,8Z,11Z)-tetradecatrienoyl-CoA + NAD(1-) -> 3-oxo-(5Z,8Z,11Z)-tetradecatrienoyl-CoA + NADH(2-)  (mitochondrion)
   Genes: KAH2052864.1 or KAH2042754.1 or KAH2043985.1 or KAH2050825.1

967. 3-ketoacyl-CoA thiolase (2.3.1.16)
   3-oxo-(5Z,8Z,11Z)-tetradecatrienoyl-CoA + coenzyme A(4-) -> (3Z,6Z,9Z)-dodecatrienoyl-CoA + acetyl-CoA(4-)  (mitochondrion)
   Genes: KAH2052864.1 or KAH2042754.1 or KAH2043985.1 or KAH2050825.1

968. Delta3-Delta2-enoyl-CoA isomerase (5.3.3.8)
   (3Z,6Z,9Z)-dodecatrienoyl-CoA <-> (2E,6Z,9Z)-dodecatrienoyl-CoA  (mitochondrion)
   Genes: KAH2049960.1

969. enoyl-CoA hydratase (4.2.1.17|4.2.1.74), EC 1.1.1.35, 2.3.1.16
   (2E,6Z,9Z)-dodecatrienoyl-CoA + H2O -> (R)-3-hydroxy-(6Z,9Z)-dodecadienoyl-CoA  (mitochondrion)
   Genes: KAH2052864.1 or KAH2042754.1 or KAH2043985.1 or KAH2050825.1

970. 3-hydroxyacyl-CoA dehydrogenase (1.1.1.35|1.1.1.211), EC 2.3.1.16
   (R)-3-hydroxy-(6Z,9Z)-dodecadienoyl-CoA + H+ + NAD(1-) -> 3-oxo-(6Z,9Z)-dodecadienoyl-CoA + NADH(2-)  (mitochondrion)
   Genes: KAH2052864.1 or KAH2042754.1 or KAH2043985.1 or KAH2050825.1

971. 3-ketoacyl-CoA thiolase (2.3.1.16)
   3-oxo-(6Z,9Z)-dodecadienoyl-CoA + coenzyme A(4-) -> (4Z,7Z)-decadienoyl-CoA + acetyl-CoA(4-)  (mitochondrion)
   Genes: KAH2052864.1 or KAH2042754.1 or KAH2043985.1 or KAH2050825.1

972. medium-chain acyl-CoA dehydrogenase (1.3.8.8|1.3.8.7|1.3.8.9)
   (4Z,7Z)-decadienoyl-CoA + FAD(3-) -> (2E,4Z,7Z)-decatrienoyl-CoA + FADH2(2-) + H+  (mitochondrion)
   Genes: KAH2050986.1

973. 2.4-dienoyl-CoA reductase (NADPH) (1.3.1.34)
   (2E,4Z,7Z)-decatrienoyl-CoA + H+ + NADPH(4-) -> (3E,7Z)-decadienoyl-CoA + NADP(3-)  (mitochondrion)
   Genes: KAH2048175.1

974. Delta3-Delta2-enoyl-CoA isomerase (5.3.3.8)
   (3E,7Z)-decadienoyl-CoA <-> (2E,7Z)-decadienoyl-CoA  (mitochondrion)
   Genes: KAH2049960.1

975. enoyl-CoA hydratase (4.2.1.17|4.2.1.74), EC 1.1.1.35, 2.3.1.16
   (2E,7Z)-decadienoyl-CoA + H2O -> (R)-3-hydroxy-(7Z)-decenoyl-CoA  (mitochondrion)
   Genes: KAH2052864.1 or KAH2042754.1 or KAH2043985.1 or KAH2050825.1

976. 3-hydroxyacyl-CoA dehydrogenase (1.1.1.35|1.1.1.211), EC 2.3.1.16
   (R)-3-hydroxy-(7Z)-decenoyl-CoA + NAD(1-) -> 3-oxo-(7Z)-decenoyl-CoA + H+ + NADH(2-)  (mitochondrion)
   Genes: KAH2052864.1 or KAH2042754.1 or KAH2043985.1 or KAH2050825.1

977. 3-ketoacyl-CoA thiolase (2.3.1.16)
   3-oxo-(7Z)-decenoyl-CoA + coenzyme A(4-) -> (5Z)-octenoyl-CoA + acetyl-CoA(4-) + 2 H+  (mitochondrion)
   Genes: KAH2052864.1 or KAH2042754.1 or KAH2043985.1 or KAH2050825.1

978. medium-chain acyl-CoA dehydrogenase (1.3.8.8|1.3.8.7)
   (5Z)-octenoyl-CoA + FAD(3-) + H+ -> (2E,5Z)-octadienoyl-CoA + FADH2(2-)  (mitochondrion)
   Genes: KAH2050986.1

979. enoyl-CoA hydratase (4.2.1.17|4.2.1.74), EC 1.1.1.35, 2.3.1.16
   (2E,5Z)-octadienoyl-CoA + H2O + 2 H+ -> (R)-3-hydroxy-(5Z)-octenoyl-CoA  (mitochondrion)
   Genes: KAH2052864.1 or KAH2042754.1 or KAH2043985.1 or KAH2050825.1

980. 3-hydroxyacyl-CoA dehydrogenase (1.1.1.35|1.1.1.211), EC 2.3.1.16
   (R)-3-hydroxy-(5Z)-octenoyl-CoA + NAD(1-) -> 3-oxo-(5Z)-octenoyl-CoA + 3 H+ + NADH(2-)  (mitochondrion)
   Genes: KAH2052864.1 or KAH2042754.1 or KAH2043985.1 or KAH2050825.1

981. 3-ketoacyl-CoA thiolase (2.3.1.16)
   3-oxo-(5Z)-octenoyl-CoA + coenzyme A(4-) -> (3Z)-hexenoyl-CoA + acetyl-CoA(4-)  (mitochondrion)
   Genes: KAH2052864.1 or KAH2042754.1 or KAH2043985.1 or KAH2050825.1

982. Delta3-Delta2-enoyl-CoA isomerase (5.3.3.8)
   (3Z)-hexenoyl-CoA <-> (2E)-hexenoyl-CoA  (mitochondrion)
   Genes: KAH2049960.1

983. enoyl-CoA hydratase (4.2.1.17|4.2.1.74), EC 1.1.1.35, 2.3.1.16
   (2E)-hexenoyl-CoA + H2O -> (R)-3-hydroxy-hexanoyl-CoA  (mitochondrion)
   Genes: KAH2052864.1 or KAH2042754.1 or KAH2043985.1 or KAH2050825.1

984. 3-hydroxyacyl-CoA dehydrogenase (1.1.1.35|1.1.1.211), EC 2.3.1.16
   (R)-3-hydroxy-hexanoyl-CoA + NAD(1-) -> 3-oxo-hexanoyl-CoA + H+ + NADH(2-)  (mitochondrion)
   Genes: KAH2052864.1 or KAH2042754.1 or KAH2043985.1 or KAH2050825.1

985. 3-ketoacyl-CoA thiolase (2.3.1.16)
   3-oxo-hexanoyl-CoA + coenzyme A(4-) -> acetyl-CoA(4-) + butyryl-CoA(4-)  (mitochondrion)
   Genes: KAH2052864.1 or KAH2042754.1 or KAH2043985.1 or KAH2050825.1

986. acyl-CoA hydrolase (3.1.2.2|3.1.2.20)
   butyryl-CoA(4-) + H2O -> butyrate + coenzyme A(4-) + H+  (mitochondrion)
   Genes: KAH2047040.1

987. 3-ketoacyl-CoA thiolase (2.3.1.16)
   3-oxo-(7Z)-tetradecenoyl-CoA + coenzyme A(4-) -> (5Z)-dodecenoyl-CoA + acetyl-CoA(4-)  (mitochondrion)
   Genes: KAH2052864.1 or KAH2042754.1 or KAH2043985.1 or KAH2050825.1

988. medium-chain acyl-CoA dehydrogenase (1.3.8.8|1.3.8.7)
   (5Z)-dodecenoyl-CoA + FAD(3-) -> (2E,5Z)-dodecadienoyl-CoA + FADH2(2-) + H+  (mitochondrion)
   Genes: KAH2050986.1

989. enoyl-CoA hydratase (4.2.1.17|4.2.1.74), EC 1.1.1.35, 2.3.1.16
   (2E,5Z)-dodecadienoyl-CoA + H2O -> (R)-3-hydroxy-(5Z)-dodecenoyl-CoA  (mitochondrion)
   Genes: KAH2052864.1 or KAH2042754.1 or KAH2043985.1 or KAH2050825.1

990. 3-hydroxyacyl-CoA dehydrogenase (1.1.1.35|1.1.1.211), EC 2.3.1.16
   (R)-3-hydroxy-(5Z)-dodecenoyl-CoA + NAD(1-) -> 3-oxo-(5Z)-dodecenoyl-CoA + H+ + NADH(2-)  (mitochondrion)
   Genes: KAH2052864.1 or KAH2042754.1 or KAH2043985.1 or KAH2050825.1

991. D-Mannitol:NAD+ 2-oxidoreductase (1.1.1.67)
   D-mannitol + NAD(1-) <-> D-fructose + H+ + NADH(2-)  (mitochondrion)
   Genes: KAH2041671.1

992. D-Mannitol:NAD+ 2-oxidoreductase (1.1.1.11|1.1.1.67)
   D-fructose + H+ + NADPH(4-) -> D-mannitol + NADP(3-)  (mitochondrion)
   Genes: KAH2041671.1

993. 5.6.7.8-tetrahydrofolate:NAD+ oxidoreductase (1.5.1.3)
   NAD(1-) + (6S)-5,6,7,8-tetrahydrofolate <-> dihydrofolate(2-) + H+ + NADH(2-)  (mitochondrion)
   Genes: KAH2039041.1

994. NADH:ferricytochrome-b5 oxidoreductase (1.6.2.2)
   2 ferricytochrome b5 + NADH(2-) <-> 2 ferrocytochrome b5 + H+ + NAD(1-)  (mitochondrion)
   Genes: KAH2038882.1 or KAH2055510.1

995. acyl-CoA desaturase (1.14.19.1)
   2 ferrocytochrome b5 + 2 H+ + dioxygen + palmitoyl-CoA(4-) -> (9Z)-palmitoleoyl-CoA + 2 ferricytochrome b5 + 2 H2O  (mitochondrion)
   Genes: KAH2051308.1

996. long-chain acyl-CoA dehydrogenase (1.3.8.8|1.3.8.7|1.3.8.9)
   (9Z)-palmitoleoyl-CoA + FAD(3-) -> (2E,9Z)-hexadecadienoyl-CoA + FADH2(2-) + H+  (mitochondrion)
   Genes: KAH2050986.1

997. enoyl-CoA hydratase (4.2.1.17|4.2.1.74), EC 1.1.1.35, 2.3.1.16
   (2E,9Z)-hexadecadienoyl-CoA + H2O -> (R)-3-hydroxy-(9Z)-hexadecenoyl-CoA  (mitochondrion)
   Genes: KAH2052864.1 or KAH2042754.1 or KAH2043985.1 or KAH2050825.1

998. 3-hydroxyacyl-CoA dehydrogenase (1.1.1.35|1.1.1.211), EC 2.3.1.16
   (R)-3-hydroxy-(9Z)-hexadecenoyl-CoA + NAD(1-) -> 3-oxo-(9Z)-palmitoleoyl-CoA + H+ + NADH(2-)  (mitochondrion)
   Genes: KAH2052864.1 or KAH2042754.1 or KAH2043985.1 or KAH2050825.1

999. 3-ketoacyl-CoA thiolase (2.3.1.16)
   3-oxo-(9Z)-palmitoleoyl-CoA + coenzyme A(4-) + 2 H+ -> (7Z)-tetradecenoyl-CoA + acetyl-CoA(4-)  (mitochondrion)
   Genes: KAH2052864.1 or KAH2042754.1 or KAH2043985.1 or KAH2050825.1

1000. long-chain acyl-CoA dehydrogenase (1.3.8.8|1.3.8.7|1.3.8.9)
   (7Z)-tetradecenoyl-CoA + FAD(3-) -> (2E,7Z)-tetradecadienoyl-CoA + FADH2(2-) + H+  (mitochondrion)
   Genes: KAH2050986.1

1001. enoyl-CoA hydratase (4.2.1.17|4.2.1.74), EC 1.1.1.35, 2.3.1.16
   (2E,7Z)-tetradecadienoyl-CoA + H2O -> (R)-3-hydroxy-(7Z)-tetradecenoyl-CoA  (mitochondrion)
   Genes: KAH2052864.1 or KAH2042754.1 or KAH2043985.1 or KAH2050825.1

1002. 3-hydroxyacyl-CoA dehydrogenase (1.1.1.35|1.1.1.211), EC 2.3.1.16
   (R)-3-hydroxy-(7Z)-tetradecenoyl-CoA + NAD(1-) -> 3-oxo-(7Z)-tetradecenoyl-CoA + H+ + NADH(2-)  (mitochondrion)
   Genes: KAH2052864.1 or KAH2042754.1 or KAH2043985.1 or KAH2050825.1

1003. alcohol dehydrogenase (1.1.1.-)
   4-hydroxybenzaldehyde + H+ + NADH(2-) -> 4-hydroxybenzyl alcohol + NAD(1-)  (mitochondrion)

1004. (1.2.3.-)
   4-hydroxybenzyl alcohol + dioxygen -> 4-hydroxybenzaldehyde + hydrogen peroxide  (mitochondrion)

1005. 3-hydroxyacyl-CoA dehydrogenase (1.1.1.35|1.1.1.211), EC 2.3.1.16
   (R)-3-hydroxy-palmitoyl-CoA + NAD(1-) -> 3-oxo-palmitoyl-CoA + H+ + NADH(2-)  (mitochondrion)
   Genes: KAH2052864.1 or KAH2042754.1 or KAH2043985.1 or KAH2050825.1

1006. 3-ketoacyl-CoA thiolase (2.3.1.16)
   3-oxo-palmitoyl-CoA + coenzyme A(4-) -> acetyl-CoA(4-) + myristoyl-CoA(4-)  (mitochondrion)
   Genes: KAH2052864.1 or KAH2042754.1 or KAH2043985.1 or KAH2050825.1

1007. long-chain acyl-CoA dehydrogenase (1.3.8.8|1.3.8.7)
   FAD(3-) + H+ + myristoyl-CoA(4-) -> (2E)-tetradecenoyl-CoA + FADH2(2-)  (mitochondrion)
   Genes: KAH2050986.1

1008. enoyl-CoA hydratase (4.2.1.17|4.2.1.74), EC 1.1.1.35, 2.3.1.16
   (2E)-tetradecenoyl-CoA + H2O -> (S)-3-hydroxytetradecanoyl-CoA  (mitochondrion)
   Genes: KAH2052864.1 or KAH2042754.1 or KAH2043985.1 or KAH2050825.1

1009. 3-hydroxyacyl-CoA dehydrogenase (1.1.1.35|1.1.1.211), EC 2.3.1.16
   (S)-3-hydroxytetradecanoyl-CoA + NAD(1-) -> 3-oxo-tetradecanoyl-CoA + H+ + NADH(2-)  (mitochondrion)
   Genes: KAH2052864.1 or KAH2042754.1 or KAH2043985.1 or KAH2050825.1

1010. 3-ketoacyl-CoA thiolase (2.3.1.16)
   3-oxo-tetradecanoyl-CoA + coenzyme A(4-) + 2 H+ -> acetyl-CoA(4-) + dodecanoyl-CoA  (mitochondrion)
   Genes: KAH2052864.1 or KAH2042754.1 or KAH2043985.1 or KAH2050825.1

1011. lauroyl-CoA:electron-transfer flavoprotein 2.3-oxidoreductase (1.3.8.7|1.3.8.8)
   dodecanoyl-CoA + FAD(3-) -> (2E)-dodecenoyl-CoA + FADH2(2-) + H+  (mitochondrion)
   Genes: KAH2050986.1

1012. enoyl-CoA hydratase (4.2.1.17|4.2.1.74), EC 1.1.1.35, 2.3.1.16
   (2E)-dodecenoyl-CoA + H2O + 2 H+ -> (R)-3-hydroxy-lauroyl-CoA  (mitochondrion)
   Genes: KAH2052864.1 or KAH2042754.1 or KAH2043985.1 or KAH2050825.1

1013. Electron-transferring-flavoprotein:ubiquinone oxidoreductase (1.5.5.1)
   FADH2(2-) + ubiquinone-6 <-> FAD(3-) + H+ + ubiquinol-6  (mitochondrion)
   Genes: KAH2052263.1

1014. decanoyl-CoA:electron-transfer flavoprotein 2.3-oxidoreductase (1.3.8.7|1.3.8.8)
   decanoyl-CoA + FAD(3-) + H+ -> (2E)-decenoyl-CoA + FADH2(2-)  (mitochondrion)
   Genes: KAH2050986.1

1015. palmitoyl-CoA:electron-transfer flavoprotein 2.3-oxidoreductase (1.3.8.7|1.3.8.8|1.3.8.9)
   FAD(3-) + H+ + palmitoyl-CoA(4-) -> (2E)-hexadecenoyl-CoA + FADH2(2-)  (mitochondrion)
   Genes: KAH2050986.1

1016. enoyl-CoA hydratase (4.2.1.17|4.2.1.74), EC 1.1.1.35, 2.3.1.16
   (2E)-hexadecenoyl-CoA + H2O -> (R)-3-hydroxy-palmitoyl-CoA  (mitochondrion)
   Genes: KAH2052864.1 or KAH2042754.1 or KAH2043985.1 or KAH2050825.1